nucleoside and nucleotide degradation (archaea) in an organism or community that the file does not name
Subsystem of GCA_003086375-draft (mjrimon/Sulfolobus-panGEM), a genome-scale metabolic model of an organism or community that the file does not name. It holds 11 reactions and 1 gene.

1. Adenosine:phosphate alpha-D-ribosyltransferase (rxn01138_c0), EC 2.4.2.1
   Phosphate + Adenosine <=> Adenine + Ribose 1-phosphate  (cytosol)
   Genes: PVU70941.1
   KEGG R01561; MetaNetX MNXR103343

2. Deoxyadenosine:orthophosphate ribosyltransferase (rxn01859_c0), EC 2.4.2.1
   Phosphate + Deoxyadenosine <=> Adenine + deoxyribose-1-phosphate  (cytosol)
   Genes: PVU70941.1
   KEGG R02557; MetaNetX MNXR103344

3. Deoxyguanosine:orthophosphate ribosyltransferase (rxn01446_c0), EC 2.4.2.1
   Phosphate + Deoxyguanosine <=> Guanine + deoxyribose-1-phosphate  (cytosol)
   Genes: PVU70941.1
   KEGG R01969; MetaNetX MNXR103346

4. guanosine:phosphate alpha-D-ribosyltransferase (rxn01548_c0), EC 2.4.2.1
   Phosphate + Guanosine <=> Ribose 1-phosphate + Guanine  (cytosol)
   Genes: PVU70941.1
   KEGG R02147; MetaNetX MNXR103345

5. inosine:phosphate alpha-D-ribosyltransferase (rxn01358_c0), EC 2.4.2.1
   Phosphate + Inosine <=> Ribose 1-phosphate + HYXN  (cytosol)
   Genes: PVU70941.1
   KEGG R01863; MetaNetX MNXR103347

6. Deoxyinosine:orthophosphate ribosyltransferase (rxn01985_c0), EC 2.4.2.1
   Phosphate + Deoxyinosine <=> HYXN + deoxyribose-1-phosphate  (cytosol)
   Genes: PVU70941.1
   KEGG R02748; MetaNetX MNXR103348

7. deoxyuridine:orthophosphate 2-deoxy-D-ribosyltransferase (rxn01799_c0), EC 2.4.2.1
   Phosphate + Deoxyuridine <=> Uracil + deoxyribose-1-phosphate  (cytosol)
   Genes: PVU70941.1
   KEGG R02484; MetaNetX MNXR97818

8. purine-nucleoside:phosphate ribosyltransferase (rxn01684_c0), EC 2.4.2.1
   Phosphate + Nebularine <=> Ribose 1-phosphate + Purine  (cytosol)
   Genes: PVU70941.1
   KEGG R08368; MetaNetX MNXR103350

9. N-Ribosylnicotinamide:orthophosphate ribosyltransferase (rxn01646_c0), EC 2.4.2.1
   Phosphate + N-Ribosylnicotinamide => H+ + Ribose 1-phosphate + Nicotinamide  (cytosol)
   Genes: PVU70941.1
   KEGG R02294; MetaNetX MNXR103048

10. Nicotinate D-ribonucleoside:orthophosphate ribosyltransferase (rxn01647_c0), EC 2.4.2.1
   Phosphate + Nicotinate D-ribonucleoside => H+ + Ribose 1-phosphate + Niacin  (cytosol)
   Genes: PVU70941.1
   KEGG R02295; MetaNetX MNXR102011

11. Xanthosine:orthophosphate ribosyltransferase (rxn01649_c0), EC 2.4.2.1
   Phosphate + Xanthosine => Ribose 1-phosphate + XAN  (cytosol)
   Genes: PVU70941.1
   KEGG R02297; MetaNetX MNXR103349